THRBIOSYN-GS in Turicimonas muris
Subsystem of YL45 (AGStecher/OMM12-Resource), a genome-scale metabolic model of Turicimonas muris. It holds 7 reactions and 5 genes.

1. ATP:L-aspartate 4-phosphotransferase (rxn00337_c0), EC 2.7.2.4
   ATP + L-Aspartate <-> ADP + 4-Phospho-L-aspartate  (cytosol)
   Genes: QQQ96572_1

2. L-Aspartate-4-semialdehyde:NADP+ oxidoreductase (phosphorylating) (rxn01643_c0), EC 1.2.1.11
   Phosphate + NADP + L-Aspartate4-semialdehyde <-> H+ + NADPH + 4-Phospho-L-aspartate  (cytosol)
   Genes: QQQ98086_1

3. L-Homoserine:NAD+ oxidoreductase (rxn01301_c0), EC 1.1.1.3
   H+ + NADH + L-Aspartate4-semialdehyde -> NAD + L-Homoserine  (cytosol)
   Genes: QQQ97390_1

4. ATP:L-homoserine O-phosphotransferase (rxn01300_c0), EC 2.7.1.39
   ATP + L-Homoserine -> H+ + ADP + O-Phospho-L-homoserine  (cytosol)
   Genes: QQQ96976_1

5. O-phospho-L-homoserine phosphate-lyase (adding water;L-threonine-forming) (rxn01069_c0), EC 4.2.3.1
   H2O + O-Phospho-L-homoserine <-> Phosphate + L-Threonine  (cytosol)
   Genes: QQQ97389_1

6. L-Homoserine:NADP+ oxidoreductase (rxn01302_c0), EC 1.1.1.3
   H+ + NADPH + L-Aspartate4-semialdehyde -> NADP + L-Homoserine  (cytosol)
   Genes: QQQ97390_1

7. O-Phospho-4-hydroxy-L-threonine phospho-lyase (adding water) (rxn03446_c0), EC 4.2.3.1
   H2O + 4-(Phosphonooxy)-threonine <-> Phosphate + 4-Hydroxy-L-threonine  (cytosol)
   Genes: QQQ97389_1

Genes: QQQ96572_1, QQQ97389_1, QQQ96976_1, QQQ97390_1, QQQ98086_1